Valine, leucine, and isoleucine metabolism in Rothia mucilaginosa DY 18
Subsystem of EMBL GEMs Rothia mucilaginosa DY 18, a genome-scale metabolic model of Rothia mucilaginosa DY 18. It holds 15 reactions and 10 genes.
The model file names no subsystems; reactions are grouped by the subsystem or pathway that their identifiers have in BiGG, VMH, KEGG or MetaCyc, so a group may be only a fragment of its pathway.

reaction | equation | compartment | EC | gene rule | PMID
Acetolactate synthase | H+ + 2 Pyruvate → (S)-2-Acetolactate + CO2 | cytosol | 2.2.1.6 | WP_012903280.1 and WP_012903281.1 | -
Ketol-acid reductoisomerase (2,3-dihydroxy-3-methylbutanoate) | (R)-2,3-Dihydroxy-3-methylbutanoate + NADP+ ⇌ (S)-2-Acetolactate + H+ + NADPH | cytosol | 1.1.1.86 | WP_012903282.1 | -
Dihydroxy-acid dehydratase (2,3-dihydroxy-3-methylbutanoate) | (R)-2,3-Dihydroxy-3-methylbutanoate → 3-Methyl-2-oxobutanoate + H2O | cytosol | 4.2.1.9 | WP_044150829.1 | -
2-isopropylmalate synthase | 3-Methyl-2-oxobutanoate + Acetyl-CoA + H2O → 3-Carboxy-3-hydroxy-4-methylpentanoate + CoA + H+ | cytosol | 2.3.3.13 | WP_012903522.1 | -
2-isopropylmalate hydratase | 2-Isopropylmaleate + H2O ⇌ 3-Carboxy-3-hydroxy-4-methylpentanoate | cytosol | 4.2.1.33 | WP_012903327.1 and WP_012903330.1 | -
Valine transaminase | 2-Oxoglutarate + L-Valine ⇌ 3-Methyl-2-oxobutanoate + L-Glutamate | cytosol | 2.6.1.6 | WP_012903292.1 | -
Isoleucine transaminase | 2-Oxoglutarate + L-Isoleucine ⇌ (S)-3-Methyl-2-oxopentanoate + L-Glutamate | cytosol | 2.6.1.42 | WP_012903292.1 | -
Leucine transaminase | 2-Oxoglutarate + L-Leucine ⇌ 4-Methyl-2-oxopentanoate + L-Glutamate | cytosol | 2.6.1.67 | WP_012903292.1 | -
3-isopropylmalate dehydrogenase | 3-Carboxy-2-hydroxy-4-methylpentanoate + NAD+ → 3-Carboxy-4-methyl-2-oxopentanoate + H+ + NADH | cytosol | 1.1.1.85 | WP_012903291.1 | -
2-Oxo-4-methyl-3-carboxypentanoate decarboxylation | 3-Carboxy-4-methyl-2-oxopentanoate + H+ → 4-Methyl-2-oxopentanoate + CO2 | cytosol | 1.1.1.85 | none (spontaneous) | -
3-isopropylmalate dehydratase | 3-Carboxy-2-hydroxy-4-methylpentanoate ⇌ 2-Isopropylmaleate + H2O | cytosol | 4.2.1.33 | WP_012903327.1 and WP_012903330.1 | -
L-threonine deaminase | L-Threonine → 2-Oxobutanoate + Ammonium | cytosol | 4.3.1.19 | WP_044150728.1 | -
2-aceto-2-hydroxybutanoate synthase | 2-Oxobutanoate + H+ + Pyruvate → (S)-2-Aceto-2-hydroxybutanoate + CO2 | cytosol | 2.2.1.6 | - | -
Ketol-acid reductoisomerase (2-Acetolactate) | (S)-2-Aceto-2-hydroxybutanoate + H+ + NADPH ⇌ (R)-2,3-Dihydroxy-3-methylpentanoate + NADP+ | cytosol | 1.1.1.86 | WP_012903282.1 | -
Dihydroxy-acid dehydratase (2,3-dihydroxy-3-methylpentanoate) | (R)-2,3-Dihydroxy-3-methylpentanoate → (S)-3-Methyl-2-oxopentanoate + H2O | cytosol | 4.2.1.9 | WP_044150829.1 | -

Genes: WP_012903280.1, WP_012903281.1, WP_044150829.1, WP_012903292.1, WP_012903291.1, WP_012903327.1, WP_012903330.1, WP_012903522.1, WP_012903282.1, WP_044150728.1